Aminosugar metabolism in Streptococcus agalactiae GB00219
Subsystem of AGORA2 Streptococcus agalactiae GB00219, a genome-scale metabolic model of Streptococcus agalactiae GB00219, version 2.01. It holds 18 reactions and 27 genes.

1. Hexosaminidase, EC 3.2.1.52
   N,N-diacetylchitobiose + H2O <-> 2 N-acetyl-D-glucosamine  (cytosol)
   Genes: SAG0317_RS14795
   MetaNetX MNXR5635

2. N-Acetylglucosamine Kinase, EC 2.7.1.59
   N-acetyl-D-glucosamine + ATP -> N-acetyl-D-glucosamine 6-phosphate(2-) + ADP + H+  (cytosol)
   Rhea 17420; KEGG R01201; MetaNetX MNXR95249

3. Phosphoacetylglucosamine Mutase, EC 5.4.2.3
   N-acetyl-D-glucosamine 6-phosphate(2-) <-> N-Acetyl-D-glucosamine 1-phosphate  (cytosol)
   Genes: WP_000306036.1 or WP_000077179.1 or SAG0317_RS16745 or SAG0317_RS16740
   MetaNetX MNXR95250

4. UDP-N-Acetylglucosamine Diphosphorylase, EC 2.7.7.23
   N-Acetyl-D-glucosamine 1-phosphate + H+ + UTP -> Diphosphate + UDP-N-acetyl-alpha-D-glucosamine(2-)  (cytosol)
   Genes: 1154908.3.247_5_4.peg
   MetaNetX MNXR105033

5. UDP-N-acetylglucosamine 2-epimerase, EC 5.1.3.14
   UDP-N-acetyl-alpha-D-glucosamine(2-) <-> UDP-N-acetyl-D-mannosamine  (cytosol)
   Genes: WP_000717635.1 or SAG0317_RS20895
   MetaNetX MNXR55976

6. beta-1,4-N-acetylmannosaminyltransferase, EC 2.4.1.187
   UDP-N-acetyl-D-mannosamine + Undecaprenyl diphospho N-acetyl-glucosamine <-> N-Acetyl-beta-D-mannosaminyl-1,4-N-acetyl-D- glucosaminyldiphosphoundecaprenol + H+ + UDP  (cytosol)
   MetaNetX MNXR71097

7. UDP-N-acetyl-D-glucosamine 2-epimerase (Hydrolysis), EC 3.2.1.183, 5.1.3.14, 5.1.3.7
   H2O + UDP-N-acetyl-alpha-D-glucosamine(2-) <-> N-acetyl-D-mannosamine + H+ + UDP  (cytosol)
   Genes: WP_000717635.1 or SAG0317_RS20895
   KEGG R00414; MetaNetX MNXR105025

8. N-acetylneuraminate synthase, EC 2.5.1.56, 4.1.3.19
   N-acetyl-D-mannosamine + H2O + Phosphoenolpyruvate -> N-acetylneuraminate + phosphate  (cytosol)
   Genes: WP_000262516.1 or SAG0317_RS20900
   MetaNetX MNXR26433

9. N-Acetylneuraminate lyase, EC 4.1.3.3
   N-acetylneuraminate -> N-acetyl-D-mannosamine + Pyruvate  (cytosol)
   Genes: (WP_000654092.1 or SAG0317_RS17420) or (SAG0317_RS17420 or WP_000654092.1)
   Rhea 23299; KEGG R01811; MetaNetX MNXR95296

10. N-Acetyl-D-Mannosamine Kinase, EC 2.7.1.60
   N-acetyl-D-mannosamine + ATP -> N-acetyl-D-mannosamine 6-phosphate(2-) + ADP + H+  (cytosol)
   Genes: SAG0317_RS17415
   Rhea 25256; KEGG R02705; MetaNetX MNXR95805

11. N-acetylmannosamine 6-phosphate epimerase, EC 5.1.3.9
   N-acetyl-D-mannosamine 6-phosphate(2-) <-> N-acetyl-D-glucosamine 6-phosphate(2-)  (cytosol)
   Genes: SAG0317_RS17450 or QOR44_RS00335 [WP_001120327.1]
   MetaNetX MNXR81674

12. N-Acetylglucosamine-6-Phosphate Deacetylase, EC 3.5.1.25
   N-acetyl-D-glucosamine 6-phosphate(2-) + H2O -> Acetate + D-Glucosamine 6-phosphate  (cytosol)
   Genes: SAG0317_RS18715 or nagA [WP_000170470.1]
   Rhea 22939; KEGG R02059; MetaNetX MNXR95528

13. Glucosamine-6-Phosphate Deaminase, EC 3.5.99.6
   D-Glucosamine 6-phosphate + H2O -> D-Fructose 6-phosphate + Ammonium  (cytosol)
   Genes: SAG0317_RS15250 or WP_001263956.1
   Rhea 12175; KEGG R00765; MetaNetX MNXR99905

14. Glutamine-Fructose-6-Phosphate Transaminase, EC 2.6.1.16
   D-Fructose 6-phosphate + L-glutamine -> D-Glucosamine 6-phosphate + L-glutamate  (cytosol)
   Genes: 1154908.3.1064.peg
   MetaNetX MNXR100107

15. CMP Sialic Acid Synthase, EC 2.7.7.43
   N-acetylneuraminate + CTP -> CMP-N-acetyl-beta-neuraminate(2-) + Diphosphate  (cytosol)
   Genes: SAG0317_RS20885
   MetaNetX MNXR68555

16. UDP-N-Acetylglucosamine 4-Epimerase, EC 5.1.3.7
   UDP-N-acetyl-alpha-D-glucosamine(2-) <-> UDP-N-acetyl-D-galactosamine(2-)  (cytosol)
   Genes: SAG0317_RS13200 or SAG0317_RS11160
   MetaNetX MNXR55978

17. UDP-N-acetylglucosamine 1-carboxyvinyltransferase (EC 2.5.1.7)
   Phosphoenolpyruvate + UDP-N-acetyl-alpha-D-glucosamine(2-) <-> phosphate + UDP-N-acetyl-3-O-(1-carboxyvinyl)-D-glucosamine  (cytosol)
   Genes: murA [WP_000357877.1] or WP_001226242.1 or SAG0317_RS15655 or SAG0317_RS15450
   MetaNetX MNXR55980

18. UDPglucosamine 4-epimerase
   UDP-glucosamine <-> UDP-galactosamine  (cytosol)
   Genes: SAG0317_RS11160 or SAG0317_RS13200